Mycolic acid biosynthesis - Maribacter sp. 1_2014MBL_MicDiv
KEGG pathway marm00074
Organism: Maribacter sp. 1_2014MBL_MicDiv (Prokaryotes > Bacteria > Bacteroidota > Maribacter)
Projected from a reference pathway through KEGG orthologs, so not all of it need apply to this organism.
Class: Metabolism > Lipid metabolism

Reactions:
Malonyl-CoA + Acyl-carrier protein => Malonyl-[acyl-carrier protein]. Malonyl-CoA + Acyl-carrier protein <=> CoA + Malonyl-[acyl-carrier protein] (R01626, EC 2.3.1.39). Catalysed by [acyl-carrier-protein] S-malonyltransferase: YQ22_11295.

Other genes on the map:
YQ22_07290: acyl carrier protein [K02078]
YQ22_18175: acyl carrier protein [K02078]
YQ22_07090: fatty acid desaturase [K03921; EC 1.14.19.2, 1.14.19.11, 1.14.19.26]
